One subsystem of output_orthofinder_from_LF82 (PaulineGHG/aucomana), a genome-scale metabolic model of an organism or community that the file does not name: 3 reactions and 3 genes.

1. sucrose phosphorylase
   sucrose + phosphate → β-D-fructofuranose + α-D-glucopyranose 1-phosphate  (cytosol)
   Genes: ECIAI1_1334

2. Phosphoglucomutase
   α-D-glucopyranose 1-phosphate ⇌ D-glucopyranose 6-phosphate  (cytosol)
   Genes: ECIAI1_0667

3. glucose-6-phosphate isomerase
   D-glucopyranose 6-phosphate ⇌ β-D-fructofuranose 6-phosphate  (cytosol)
   Genes: ECIAI1_4250

Subsystem: sucrose degradation IV (sucrose phosphorylase)